Alternate Carbon and Nitrogen source, Dipeptide Metabolism in an organism or community that the file does not name
Subsystem of SRR9222212.asm1 (Gibbons-Lab/2021_microbiome_course_data), a genome-scale metabolic model of an organism or community that the file does not name. It holds 7 reactions and 2 genes.
The model file names no subsystems; reactions are grouped by the subsystem or pathway that their identifiers have in BiGG, VMH, KEGG or MetaCyc, so a group may be only a fragment of its pathway.

- 5-Amino-2-oxopentanoate <=> 1-Pyrroline-2-carboxylate + H2O + H+ in the cytosol. 1 Pyrroline 2 carboxylate cyclation, spontaneous (no gene).
- Beta Alaninamide + H2O => Beta-Alanine + Ammonium in the cytosol. Beta Alaninamide amidohydrolase, encoded by k141_173_28 or k141_51_12.
- Beta alanylL alanine + H2O => D-Alanine + L-Alanine in the cytosol. Beta alanine L alanine dipeptidase, encoded by k141_173_28.
- Beta alanyl beta alanine + H2O => 2 D-Alanine in the cytosol. Beta alanine beta alanine dipeptidase, encoded by k141_173_28.
- Beta alanylL glycine + H2O => D-Alanine + Glycine in the cytosol. Beta alanine L glycine dipeptidase, encoded by k141_173_28.
- Beta alanylL leucine + H2O => D-Alanine + L-Leucine in the cytosol. Beta alanine L leucine dipeptidase, encoded by k141_173_28.
- Glycylglycine + H2O => 2 Glycine in the cytosol. Hydrolysis of glycylycine for uptake, no gene assigned. MetaNetX MNXR100345.

Genes: k141_173_28, k141_51_12